One subsystem of AGORA2 Staphylococcus epidermidis NIHLM023, a genome-scale metabolic model of Staphylococcus epidermidis NIHLM023, version 2.01: 12 reactions and 20 genes.

- 2 Acetyl-CoA <-> Acetoacetyl-CoA + Coenzyme A in the cytosol. Acetyl Coenzyme A C-Acetyltransferase (EC 2.3.1.9), encoded by (HMPREF9983_RS07045 or HMPREF9983_RS02425) or (HMPREF9983_RS07045 or WP_002445760.1 or HMPREF9983_RS02425 or WP_002447671.1). Rhea 21039; KEGG R00238; MetaNetX MNXR95194.
- chorismate + L-glutamine -> anthranilate + L-glutamate + proton + Pyruvate in the cytosol. anthranilate synthase (EC 4.1.3.27), encoded by 979211.3.2122_2.peg or 979211.3.2123_1.peg. MetaNetX MNXR32743.
- anthranilate + 5-Phospho-alpha-D-ribose 1-diphosphate -> Diphosphate + N-(5-Phospho-D-ribosyl)anthranilate in the cytosol. anthranilate phosphoribosyltransferase (EC 2.4.2.18), encoded by 979211.3.2121_5.peg. MetaNetX MNXR68365.
- N-(5-Phospho-D-ribosyl)anthranilate <-> 1-(2-Carboxyphenylamino)-1-deoxy-D-ribulose 5-phosphate in the cytosol. phosphoribosylanthranilate isomerase (EC 5.3.1.24), encoded by 979211.3.2119_6.peg. MetaNetX MNXR4422.
- 1-(2-Carboxyphenylamino)-1-deoxy-D-ribulose 5-phosphate + proton -> C-(3-Indolyl)-glycerol 3-phosphate + Carbon dioxide + Water in the cytosol. indole-3-glycerol-phosphate synthase (EC 4.1.1.48), encoded by 979211.3.2120_9.peg. MetaNetX MNXR3091.
- C-(3-Indolyl)-glycerol 3-phosphate + L-serine -> Glyceraldehyde 3-phosphate + Water + L-tryptophan in the cytosol. tryptophan synthase (indoleglycerol phosphate) (EC 4.2.1.20), encoded by 979211.3.2117_10.peg or 979211.3.2118_11.peg. MetaNetX MNXR7565.
- C-(3-Indolyl)-glycerol 3-phosphate <-> Glyceraldehyde 3-phosphate + Indole in the cytosol. (1S,2R)-1-C-(indol-3-yl)glycerol 3-phosphate (EC 4.2.1.20), encoded by (HMPREF9983_RS01545 and HMPREF9983_RS01550) or HMPREF9983_RS06520. MetaNetX MNXR9546.
- Indole + L-serine -> Water + L-tryptophan in the cytosol. tryptophan synthase (indole) (EC 4.2.1.122, 4.2.1.20), encoded by (HMPREF9983_RS01550 and HMPREF9983_RS01545) or HMPREF9983_RS06520.
- chorismate + Ammonium -> anthranilate + Water + proton + Pyruvate in the cytosol. anthranilate synthase 2 (EC 4.1.3.27), encoded by HMPREF9983_RS01520 and HMPREF9983_RS01525. MetaNetX MNXR81688.
- 5-(beta-Formylethyl)-4,6-dihydroxypicolinate + Water + Nicotinamide adenine dinucleotide phosphate <-> 5-(beta-Carboxyethyl)-4,6-dihydroxypicolinate + 2 proton + Nicotinamide adenine dinucleotide phosphate - reduced in the cytosol. 5-(2-Formylethyl)-4,6-dihydroxypicolinate: NADP+ Oxidoreductase, encoded by HMPREF9983_RS08690 or WP_002487000.1.
- 5-(beta-Formylethyl)-4,6-dihydroxypicolinate + Water + Nicotinamide adenine dinucleotide <-> 5-(beta-Carboxyethyl)-4,6-dihydroxypicolinate + 2 proton + Nicotinamide adenine dinucleotide - reduced in the cytosol. 5-(2-Formylethyl)-4,6-dihydroxypicolinate: NAD+ Oxidoreductase, encoded by WP_002487000.1 or HMPREF9983_RS08690.
- 2 3-hydroxyanthranilate + 4 O2 -> Cinnavalininate + 2 Hydrogen peroxide + 4 proton + 2 superoxide in the cytosol. Catalase (EC 1.11.1.6), encoded by WP_002446354.1 or HMPREF9983_RS01375. KEGG R02670.

Subsystem: Tryptophan metabolism